Glyoxylate and dicarboxylate metabolism in Streptococcus agalactiae CCUG 37737
Subsystem of AGORA2 Streptococcus agalactiae CCUG 37737, a genome-scale metabolic model of Streptococcus agalactiae CCUG 37737, version 2.01. It holds 5 reactions and 6 genes.

1. Glycoaldehyde:CO2 ligase (GCALDL), EC 4.1.1.40
   CO2 + glycolaldehyde => H+ + 3-hydroxypyruvate  (cytosol)
   Genes: QOR44_RS02390 [WP_000660666.1] or SAG0060_RS119160

2. hydroxypyruvate isomerase (HPYRI), EC 5.3.1.22
   3-hydroxypyruvate <=> 2-Hydroxy-3-oxopropanoate  (cytosol)
   Genes: WP_000686152.1 or lacA [WP_000152527.1]

3. Glyoxylate Oxidase (GLXO1)
   glyoxylate + H2O + NAD+ => 2 H+ + NADH + oxalate(2-)  (cytosol)
   Genes: WP_000323650.1

4. Glycolate dehydrogenase (NAD) (GLYCLTDx), EC 1.1.1.26
   glyoxylate + H+ + NADH => glycolate + NAD+  (cytosol)
   Genes: (SAG0060_RS115775 and SAG0060_RS115775) or SAG0060_RS115775

5. Glycolate Dehydrogenase (NADP) (GLYCLTDy), EC 1.1.1.79
   glyoxylate + H+ + NADPH => glycolate + NADP+  (cytosol)
   Genes: SAG0060_RS115775 and SAG0060_RS115775